Amino sugar and nucleotide sugar metabolism in Limosilactobacillus pontis DSM 8475
Subsystem of Lactobacillus pontis DSM 8475 (Tjmoutinho/Lactobacillus), a genome-scale metabolic model of Limosilactobacillus pontis DSM 8475. It holds 11 reactions and 14 genes.
The model file names no subsystems; reactions are grouped by the subsystem or pathway that their identifiers have in BiGG, VMH, KEGG or MetaCyc, so a group may be only a fragment of its pathway.

1. CDP-3,6-dideoxy-D-glucose 2-epimerase, EC 5.1.3.10
   CDPparatose <-> CDPtyvelose  (cytosol)
   Genes: 1423794_._3_._peg_._464 or 1423794_._3_._peg_._977

2. UDP-N-acetylmuramate:NADP+ oxidoreductase, EC 1.1.1.158, 1.3.1.98
   NADP + UDP-MurNAc <-> NADPH + H+ + UDP-N-acetylglucosamine enolpyruvate  (cytosol)
   Genes: 1423794_._3_._peg_._26

3. Phosphoenolpyruvate:UDP-N-acetyl-D-glucosamine 1-carboxyvinyl-transferase, EC 2.5.1.7
   UDP-N-acetylglucosamine + Phosphoenolpyruvate <-> Phosphate + UDP-N-acetylglucosamine enolpyruvate  (cytosol)
   Genes: 1423794_._3_._peg_._127 or 1423794_._3_._peg_._1386

4. Acetyl-CoA:D-glucosamine-1-phosphate N-acetyltransferase, EC 2.3.1.157
   Acetyl-CoA + D-Glucosamine1-phosphate -> CoA + H+ + N-Acetyl-D-glucosamine1-phosphate  (cytosol)
   Genes: 1423794_._3_._peg_._1396 and 1423794_._3_._peg_._1396

5. UTP:N-acetyl-alpha-D-glucosamine-1-phosphate uridylyltransferase, EC 2.7.7.23
   UTP + N-Acetyl-D-glucosamine1-phosphate <-> PPi + UDP-N-acetylglucosamine  (cytosol)
   Genes: 1423794_._3_._peg_._1396 and 1423794_._3_._peg_._1396

6. UDP-N-acetyl-D-glucosamine 2-epimerase, EC 3.2.1.183, 5.1.3.14
   H2O + UDP-N-acetylglucosamine -> UDP + N-Acetyl-D-mannosamine  (cytosol)
   Genes: 1423794_._3_._peg_._464 or 1423794_._3_._peg_._977

7. UDP-N-acetyl-D-glucosamine 4-epimerase, EC 5.1.3.2, 5.1.3.7
   UDP-N-acetylglucosamine <-> UDP-N-acetyl-D-galactosamine  (cytosol)
   Genes: 1423794_._3_._peg_._1134 or 1423794_._3_._peg_._279 or 1423794_._3_._peg_._362 or 1423794_._3_._peg_._363

8. UDP-N-acetyl-D-glucosamine 2-epimerase, EC 5.1.3.14
   UDP-N-acetylglucosamine <-> UDP-N-acetyl-D-mannosamine  (cytosol)
   Genes: 1423794_._3_._peg_._464 or 1423794_._3_._peg_._977

9. ATP:D-galacturonate 1-phosphotransferase, EC 2.7.1.44
   ATP + D-Galacturonate <-> ADP + H+ + D-Galacturonate 1-phosphate  (cytosol)
   Genes: 1423794_._3_._peg_._1591

10. D-Glucosamine 1-phosphate 1,6-phosphomutase, EC 5.4.2.10
   D-Glucosamine1-phosphate <-> D-Glucosamine phosphate  (cytosol)
   Genes: 1423794_._3_._peg_._248 or 1423794_._3_._peg_._31

11. D-glucosamine-6-phosphate aminohydrolase (ketol isomerizing), EC 3.5.99.6
   H2O + D-Glucosamine phosphate -> NH3 + D-fructose-6-phosphate  (cytosol)
   Genes: 1423794_._3_._peg_._1256

Genes: 1423794_._3_._peg_._464, 1423794_._3_._peg_._977, 1423794_._3_._peg_._1134, 1423794_._3_._peg_._279, 1423794_._3_._peg_._362, 1423794_._3_._peg_._363, 1423794_._3_._peg_._1256, 1423794_._3_._peg_._26, 1423794_._3_._peg_._127, 1423794_._3_._peg_._1386, 1423794_._3_._peg_._1396, 1423794_._3_._peg_._1591, 1423794_._3_._peg_._248, 1423794_._3_._peg_._31